One subsystem of AGORA2 Enterococcus faecalis B4008, a genome-scale metabolic model of Enterococcus faecalis B4008, version 2.01: 4 reactions and 4 genes.

1. Acetoacetyl Coenzyme A:Acetate Coa-Transferase, EC 6.2.1.16
   Acetoacetate + ATP + CoA -> Acetoacetyl-CoA + AMP + Diphosphate  (cytosol)
   Genes: SQ5_RS20295 and unknown gene

2. 2-Oxobutanoate formate lyase, EC 2.3.1.54
   2-Oxobutanoate + CoA -> Formate + Propanoyl-CoA  (cytosol)
   Genes: SQ5_RS11090

3. Phosphate acetyltransferase, EC 2.3.1.8
   phosphate + Propanoyl-CoA -> CoA + Propanoyl phosphate  (cytosol)
   Genes: SQ5_RS07805

4. Propionate kinase, EC 2.7.2.1
   ADP + Propanoyl phosphate <-> ATP + Propionate  (cytosol)
   Genes: SQ5_RS12820

Subsystem: Propanoate metabolism